D-galacturonate degradation I in an organism or community that the file does not name
Subsystem of filtered-Reactions.tbl (DriesClose/Validation-PaRMMoSaHN), a genome-scale metabolic model of an organism or community that the file does not name. It holds 6 reactions and 4 genes.

- Glucuronate ⇌ D-Fructuronate in the cytosol. D-glucuronate aldose-ketose-isomerase (EC 5.3.1.12), encoded by OCPOBL_12740. KEGG R01482; MetaNetX MNXR100468.
- beta-D-Glucuronic acid ⇌ D-Fructuronate in the cytosol. D-glucuronate aldose-ketose-isomerase (EC 5.3.1.12), encoded by OCPOBL_12740.
- D-Altronate → H2O + 2-keto-3-deoxygluconate in the cytosol. D-altronate hydro-lyase (2-dehydro-3-deoxy-D-gluconate-forming) (EC 4.2.1.7), encoded by OCPOBL_12765 or OCPOBL_18995. MetaNetX MNXR95791.
- D-Galacturonate ⇌ D-Tagaturonate in the cytosol. D-Galacturonate aldose-ketose-isomerase (EC 5.3.1.12), encoded by OCPOBL_12740. KEGG R01983; MetaNetX MNXR100469.
- NAD + D-Altronate ⇌ H+ + NADH + D-Tagaturonate in the cytosol. D-Altronate:NAD+ 3-oxidoreductase (EC 1.1.1.58), encoded by OCPOBL_12770. KEGG R02555; MetaNetX MNXR104710.
- galacturonate ⇌ D-Tagaturonate in the cytosol. D-Galacturonate aldose-ketose-isomerase (EC 5.3.1.12), encoded by OCPOBL_12740.